One subsystem of Path2Models BMID000000140352, a genome-scale metabolic model of Dictyoglomus turgidum (strain Z-1310 / DSM 6724): 14 reactions and 19 genes.
The model assigns no subsystems; reactions are grouped by the KEGG pathway of their KEGG reaction, so a group may be only a fragment of its pathway. Arrows are two-way because the pipeline did not curate directions.

- H(+) + UDP-N-acetylmuramoyl-L-alanyl-D-glutamyl-6-carboxy-L-lysyl-D-alanyl-D-alanine + ADP + phosphate <-> UDP-N-acetylmuramoyl-L-alanyl-D-gamma-glutamyl-meso-2,6-diaminoheptanedioate(4-) + ATP + D-alanyl-D-alanine in the intracellular. UDP-N-acetylmuramoyl-L-alanyl-D-glutamyl-meso-2,6-diaminoheptanedioate:D-alanyl-D-alanine ligase(ADP-forming) (EC 6.3.2.10, 6.3.2.15), encoded by Dtur_1251 or MetaCyc_GH4F_1285_MONOMER.
- H(+) + D-alanyl-D-alanine + ADP + phosphate <-> 2 D-alanine zwitterion + ATP in the intracellular. D-alanine:D-alanine ligase (ADP-forming) (EC 6.3.2.4), encoded by Dtur_0952 or MetaCyc_GH4F_963_MONOMER.
- H(+) + ADP + UDP-N-acetyl-alpha-D-muramoyl-L-alanyl-gamma-D-glutamyl-L-lysyl-D-alanyl-D-alanine + phosphate <-> ATP + D-alanyl-D-alanine + UDP-N-acetylmuramoyl-L-alanyl-D-gamma-glutamyl-L-lysine(3-) in the intracellular. UDP-N-acetylmuramoyl-L-alanyl-D-glutamyl-L-lysine:alanyl-D-alanine ligase (ADP-forming) (EC 6.3.2.10), encoded by Dtur_1251.
- H(+) + UDP-N-acetylmuramoyl-L-alanyl-D-gamma-glutamyl-meso-2,6-diaminoheptanedioate(4-) + ADP + phosphate <-> ATP + meso-2,6-diaminopimelic acid dizwitterion + UDP-N-acetylmuramoyl-L-alanyl-D-glutamate(4-) in the intracellular. UDP-N-acetylmuramoyl-L-alanyl-D-glutamate:(L)-meso-2,6-diaminoheptanedioate gamma-ligase (ADP-forming) (EC 6.3.2.13), encoded by Dtur_1252 or MetaCyc_GH4F_1286_MONOMER.
- H(+) + ADP + phosphate + UDP-N-acetylmuramoyl-L-alanyl-D-glutamate(4-) <-> UDP-N-acetylmuramoyl-L-alaninate(3-) + ATP + D-glutamate in the intracellular. UDP-N-acetylmuramoyl-L-alanine:D-glutamate ligase(ADP-forming) (EC 6.3.2.9), encoded by Dtur_1249 or MetaCyc_GH4F_1283_MONOMER.
- H(+) + UDP-N-acetylmuramoyl-L-alaninate(3-) + ADP + phosphate <-> ATP + L-alanine zwitterion + UDP-N-acetyl-alpha-D-muramate in the intracellular. UDP-N-acetylmuramate:L-alanine ligase (ADP-forming) (EC 6.3.2.8), encoded by Dtur_1246 or MetaCyc_GH4F_1280_MONOMER.
- H(+) + NADH(2-) + UDP-N-acetyl-3-O-(1-carboxylatovinyl)-alpha-D-glucosamine <-> UDP-N-acetyl-alpha-D-muramate + NAD(+) in the intracellular. UDP-N-acetylmuramate:NADP+ oxidoreductase (EC 1.1.1.158), encoded by Dtur_1245.
- H(+) + UDP-N-acetyl-3-O-(1-carboxylatovinyl)-alpha-D-glucosamine + NADPH <-> NADP(+) + UDP-N-acetyl-alpha-D-muramate in the intracellular. UDP-N-acetylmuramate:NADP+ oxidoreductase (EC 1.1.1.158), encoded by Dtur_1245 or MetaCyc_GH4F_1279_MONOMER.
- H2O + Undecaprenyl diphosphate <-> H(+) + ditrans,octacis-undecaprenyl phosphate + phosphate in the intracellular. undecaprenyl-diphosphate phosphohydrolase (EC 3.6.1.27), encoded by Dtur_0116.
- undecaprenyldiphosphonato-N-acetylmuramoyl-L-alanyl-D-gamma-glutamyl-L-lysyl-D-alanyl-D-alanine + UMP(2-) <-> UDP-N-acetyl-alpha-D-muramoyl-L-alanyl-gamma-D-glutamyl-L-lysyl-D-alanyl-D-alanine + ditrans,octacis-undecaprenyl phosphate in the intracellular. UDPMurAc(oyl-L-Ala-D-gamma-Glu-L-Lys-D-Ala-D-Ala):undecaprenyl-phosphate phospho-N-acetylmuramoyl-pentapeptide-transferase (EC 2.7.8.13), encoded by Dtur_1250.
- UDP-N-acetylmuramoyl-L-alanyl-D-glutamyl-6-carboxy-L-lysyl-D-alanyl-D-alanine + ditrans,octacis-undecaprenyl phosphate <-> N-acetylmuramoyl-L-alanyl-D-glutamyl-meso-2,6-diaminopimelyl-D-alanyl-D-alanine-diphosphoundecaprenol + UMP(2-) in the intracellular. UDP-N-acetylmuramoyl-L-alanyl-gamma-D-glutamyl-meso-2,6-diaminopimeloyl-D-alanyl-D-alanine:undecaprenyl-phosphate phospho-N-acetylmuramoyl-pentapeptide-transferase (EC 2.7.8.13), encoded by Dtur_1250 or MetaCyc_GH4F_1284_MONOMER.
- H(+) + N-acetylmuramoyl-L-alanyl-D-glutamyl-meso-2,6-diaminopimelyl-D-alanyl-D-alanine-diphosphoundecaprenyl-N-acetylglucosamine + UDP <-> N-acetylmuramoyl-L-alanyl-D-glutamyl-meso-2,6-diaminopimelyl-D-alanyl-D-alanine-diphosphoundecaprenol + UDP-N-acetyl-alpha-D-glucosamine(2-) in the intracellular. UDP-N-acetyl-D-glucosamine:undecaprenyl-diphospho-N-acetylmuramoyl-L-alanyl-gamma-D-glutamyl-meso-2,6-diaminopimeloyl-D-alanyl-D-alanine 4-beta-N-acetylglucosaminlytransferase (EC 2.4.1.227), encoded by Dtur_1247 or MetaCyc_GH4F_1281_MONOMER.
- UDP-N-acetyl-alpha-D-glucosamine(2-) + phosphoenolpyruvate <-> UDP-N-acetyl-3-O-(1-carboxylatovinyl)-alpha-D-glucosamine + phosphate in the intracellular. Phosphoenolpyruvate:UDP-N-acetyl-D-glucosamine 1-carboxyvinyl-transferase (EC 2.5.1.7), encoded by Dtur_0812 or MetaCyc_GH4F_817_MONOMER.
- H(+) + undecaprenyldiphosphonato-N-acetyl-(N-acetylglucosaminyl)muramoyl-L-alanyl-gamma-D-glutamyl-L-lysyl-D-alanyl-D-alanine + UDP <-> undecaprenyldiphosphonato-N-acetylmuramoyl-L-alanyl-D-gamma-glutamyl-L-lysyl-D-alanyl-D-alanine + UDP-N-acetyl-alpha-D-glucosamine(2-) in the intracellular. UDP-N-acetyl-D-glucosamine:N-acetyl-alpha-D-muramyl(oyl-L-Ala-gamma-D-Glu-L-Lys-D-Ala-D-Ala)-diphosphoundecaprenol 4-beta-N-acetylglucosaminlytransferase (EC 2.4.1.227), encoded by Dtur_1247 or MetaCyc_GH4F_1281_MONOMER.

Genes: Dtur_1251, MetaCyc_GH4F_1285_MONOMER, Dtur_1252, MetaCyc_GH4F_1286_MONOMER, Dtur_1246, MetaCyc_GH4F_1280_MONOMER, Dtur_1249, MetaCyc_GH4F_1283_MONOMER, Dtur_0952, MetaCyc_GH4F_963_MONOMER, Dtur_0812, MetaCyc_GH4F_817_MONOMER, Dtur_1245, MetaCyc_GH4F_1279_MONOMER, Dtur_0116, Dtur_1247, MetaCyc_GH4F_1281_MONOMER, Dtur_1250, MetaCyc_GH4F_1284_MONOMER

Subsystem: Peptidoglycan biosynthesis